KBase model GCF_000203835.1: Nitrogen metabolism
Organism: Streptomyces coelicolor A3(2)
5 reactions and 11 genes.
The model file names no subsystems; reactions are grouped by the subsystem or pathway that their identifiers have in BiGG, VMH, KEGG or MetaCyc, so a group may be only a fragment of its pathway.

1. ammonium-hydroxide:NADP+ oxidoreductase (rxn00568_c0), EC 1.6.6.-, 1.7.1.15, 1.7.1.4
   3 NADH + 5 H+ + Nitrite → 2 H2O + 3 NAD + NH3  (cytosol)
   Genes: SCO2487 and SCO2473 and SCO7374 and SCO2488

2. carbonate hydro-lyase (carbon-dioxide-forming) (rxn00102_c0), EC 4.2.1.1
   H+ + H2CO3 ⇌ H2O + CO2  (cytosol)
   Genes: SCO3721 and SCO2093 and SCO3562 and SCO6055

3. nitric oxide, NAD(P)H2:oxygen oxidoreductase (rxn03990_c0), EC 1.14.12.17
   NADH + 2 O2 + 2 NO ⇌ NAD + H+ + 2 Nitrate  (cytosol)
   Genes: SCO0103 and SCO7094 and SCO7428

4. nitric oxide, NADPH2:oxygen oxidoreductase (rxn03991_c0), EC 1.14.12.17
   NADPH + 2 O2 + 2 NO ⇌ NADP + H+ + 2 Nitrate  (cytosol)
   Genes: SCO7428 and SCO7094 and SCO0103

5. Nitrite reductase (NAD(P)H) (rxn00569_c0), EC 1.7.1.4
   3 NADPH + 5 H+ + Nitrite → 2 H2O + 3 NADP + NH3  (cytosol)
   Genes: SCO2487 or SCO2488

Genes: SCO2487, SCO2473, SCO7374, SCO2488, SCO3721, SCO2093, SCO3562, SCO6055, SCO0103, SCO7094, SCO7428